One subsystem of AGORA2 Capnocytophaga sp oral taxon 335 str F0486, a genome-scale metabolic model of Capnocytophaga sp oral taxon 335 str F0486, version 2.01: 12 reactions and 14 genes.

1. Carbamoyl-Phosphate Synthase (Glutamine-Hydrolysing), EC 6.3.5.5
   2 ATP + L-glutamine + H2O + Bicarbonate => 2 ADP + Carbamoyl phosphate + L-glutamate + 2 H+ + phosphate  (cytosol)
   Genes: HMPREF1320_RS06500 and HMPREF1320_RS08170

2. aspartate carbamoyltransferase, EC 2.1.3.2
   L-aspartate + Carbamoyl phosphate => N-Carbamoyl-L-aspartate + H+ + phosphate  (cytosol)
   Genes: HMPREF1320_RS03725

3. Dihydroorotase, EC 3.5.2.3
   (S)-dihydroorotate + H2O <=> N-Carbamoyl-L-aspartate + H+  (cytosol)
   Genes: HMPREF1320_RS10120 or HMPREF1320_RS07450

4. CTP Synthase (Glutamine), EC 6.3.4.2
   ATP + L-glutamine + H2O + UTP => ADP + CTP + L-glutamate + 2 H+ + phosphate  (cytosol)
   Genes: HMPREF1320_RS07155

5. dihydoorotic acid dehydrogenase (quinone8), EC 1.3.5.2
   (S)-dihydroorotate + Ubiquinone-8 => Orotate + Ubiquinol-8  (cytosol)
   Genes: HMPREF1320_RS05860

6. Orotidine-5-phosphate pyrophosphate phosphoribosyltransferase, EC 2.4.2.10
   Orotate + 5-Phospho-alpha-D-ribose 1-diphosphate => Orotidine 5-phosphate + Diphosphate  (cytosol)
   Genes: HMPREF1320_RS08345

7. Orotidine-5-Phosphate Decarboxylase, EC 4.1.1.23
   H+ + Orotidine 5-phosphate => CO2 + UMP  (cytosol)
   Genes: HMPREF1320_RS01020

8. dihydroorotic acid (menaquinone-8), EC 1.3.5.2
   (S)-dihydroorotate + Menaquinone 8 => Menaquinol 8 + Orotate  (cytosol)
   Genes: HMPREF1320_RS05860

9. Uridine Kinase (ATP:Uridine), EC 2.7.1.213, 2.7.1.48
   ATP + Uridine => ADP + H+ + UMP  (cytosol)
   Genes: HMPREF1320_RS01355

10. uridine kinase (GTP:Uridine), EC 2.7.1.48
   GTP + Uridine => GDP + H+ + UMP  (cytosol)
   Genes: HMPREF1320_RS01355

11. uridine kinase (ITP:Uridine), EC 2.7.1.48
   ITP(3-) + Uridine => H+ + IDP(3-) + UMP  (cytosol)
   Genes: HMPREF1320_RS01355

12. yUMP synthetase, EC 4.2.1.70
   alpha-D-Ribose 5-phosphate + uracil <=> H2O + Pseudouridine 5-phosphate  (cytosol)
   Genes: (HMPREF1320_RS01035 and HMPREF1320_RS05295) or (HMPREF1320_RS11345 and HMPREF1320_RS01970 and unknown genes

Subsystem: Pyrimidine synthesis